Glyoxylate Metabolism in an organism or community that the file does not name
Subsystem of bg11-EX_photon_e127.48-EX_fe2_e6.61eminus05-EX_fe3_e6.02eminus05-wt_28h_mv_30Context_Model (extrevaro/e-merlin), a genome-scale metabolic model of an organism or community that the file does not name. It holds 3 reactions and 6 genes.
The model file names no subsystems; reactions are grouped by the subsystem or pathway that their identifiers have in BiGG, VMH, KEGG or MetaCyc, so a group may be only a fragment of its pathway.

1. Glycerate kinase, EC 2.7.1.31
   ATP C10H12N5O13P3 + (R)-Glycerate → ADP C10H12N5O10P2 + H+ + 3-Phospho-D-glycerate  (cytosol)
   Genes: SGL_RS06360

2. Glycolate dehydrogenase (NAD), EC 1.1.1.26, 1.1.1.29, 1.1.1.79
   NAD+ + Glycolate C2H3O3 → H+ + NADH + Glyoxylate  (cytosol)
   Genes: (SGL_RS03315 and SGL_RS04800 and SGL_RS09800) or (SGL_RS03315 and SGL_RS04800 and SGL_RS13765)

3. Glyoxalate carboligase, EC 4.1.1.47
   H+ + 2 Glyoxylate → CO2 + 2-Hydroxy-3-oxopropanoate  (cytosol)
   Genes: SGL_RS09150

Genes: SGL_RS06360, SGL_RS09150, SGL_RS03315, SGL_RS04800, SGL_RS09800, SGL_RS13765